AGORA2 Parabacteroides goldsteinii ERR2230163: Transport, periplasmatic
Organism: Parabacteroides goldsteinii ERR2230163
211 reactions.
Reactions are grouped by the subsystem they have in other AGORA2 strains.

1. 1,2-Diacyl-sn-glycerol (dioctadecanoyl, n-C18:0) diffusion extracellular to periplasm (12DGR180tex)
   1,2-Diacyl-sn-glycerol (dioctadecanoyl, n-C18:0) [extracellular] ⇌ 1,2-Diacyl-sn-glycerol (dioctadecanoyl, n-C18:0) [periplasm]

2. 1,2 diacylglycerol transport (extracellular to cytoplasm, n-C18:0), periplasmatic (12DGR180tipp)
   1,2-Diacyl-sn-glycerol (dioctadecanoyl, n-C18:0) [periplasm] → 1,2-Diacyl-sn-glycerol (dioctadecanoyl, n-C18:0) [cytoplasm]

3. (S)-propane-1,2-diol diffusion extracellular to periplasm (12PPD_Stex)
   (S)-propane-1,2-diol [extracellular] ⇌ (S)-propane-1,2-diol [periplasm]

4. S-Propane-1,2-diol facilitated transport, periplasmatic (12PPDtpp)
   (S)-propane-1,2-diol [periplasm] ⇌ (S)-propane-1,2-diol [cytoplasm]

5. meso-2,6-Diaminoheptanedioate diffusion extracellular to periplasm (26DAP_Mtex)
   meso-2,6-Diaminoheptanedioate [extracellular] ⇌ meso-2,6-Diaminoheptanedioate [periplasm]

6. meso-2,6-Diaminoheptanedioate transport via proton symport, reversible, periplasmatic (26DAPt2rpp)
   meso-2,6-Diaminoheptanedioate [periplasm] + H+ [periplasm] ⇌ meso-2,6-Diaminoheptanedioate [cytoplasm] + H+ [cytoplasm]

7. acetate diffusion extracellular to periplasm (ACtex)
   Acetate [extracellular] ⇌ Acetate [periplasm]

8. acetate transporter, periplasmatic (ACtrpp)
   Acetate [periplasm] ⇌ Acetate [cytoplasm]

9. Adenosine diffusion extracellular to periplasm (ADNtex)
   Adenosine [extracellular] ⇌ Adenosine [periplasm]

10. Adenosine Transport Cnt3, periplasmatic (ADNCNT3tcpp)
   Adenosine [periplasm] + H+ [periplasm] ⇌ Adenosine [cytoplasm] + H+ [cytoplasm]

11. Adenosylcobalamin diffusion extracellular to periplasm (ADOCBLtex)
   Adenosylcobalamin [extracellular] ⇌ Adenosylcobalamin [periplasm]

12. Adenosylcobalamin transport via ABC system, periplasmatic (ADOCBLabcpp)
   Adenosylcobalamin [periplasm] + ATP [cytoplasm] + H2O [cytoplasm] → Adenosylcobalamin [cytoplasm] + ADP [cytoplasm] + H+ [cytoplasm] + phosphate [cytoplasm]

13. L-alanyl-L-aspartate diffusion extracellular to periplasm (ALAASPtex)
   L-alanyl-L-aspartate [extracellular] ⇌ L-alanyl-L-aspartate [periplasm]

14. L-alanyl-L-aspartate transport via ABC system, periplasmatic (ALAASPabcpp)
   L-alanyl-L-aspartate [periplasm] + ATP [cytoplasm] + H2O [cytoplasm] → ADP [cytoplasm] + L-alanyl-L-aspartate [cytoplasm] + H+ [cytoplasm] + phosphate [cytoplasm]

15. L-alanyl-L-glutamine diffusion extracellular to periplasm (ALAGLNtex)
   L-alanyl-L-glutamine [extracellular] ⇌ L-alanyl-L-glutamine [periplasm]

16. L-alanyl-L-glutamine transport via ABC system, periplasmatic (ALAGLNabcpp)
   L-alanyl-L-glutamine [periplasm] + ATP [cytoplasm] + H2O [cytoplasm] → ADP [cytoplasm] + L-alanyl-L-glutamine [cytoplasm] + H+ [cytoplasm] + phosphate [cytoplasm]

17. L-alanyl-L-glutamate diffusion extracellular to periplasm (ALAGLUtex)
   L-alanyl-L-glutamate [extracellular] ⇌ L-alanyl-L-glutamate [periplasm]

18. L-alanyl-L-glutamate transport via ABC system, periplasmatic (ALAGLUabcpp)
   L-alanyl-L-glutamate [periplasm] + ATP [cytoplasm] + H2O [cytoplasm] → ADP [cytoplasm] + L-alanyl-L-glutamate [cytoplasm] + H+ [cytoplasm] + phosphate [cytoplasm]

19. L-alanylglycine diffusion extracellular to periplasm (ALAGLYtex)
   L-alanylglycine [extracellular] ⇌ L-alanylglycine [periplasm]

20. L-alanylglycine transport via ABC system, periplasmatic (ALAGLYabcpp)
   L-alanylglycine [periplasm] + ATP [cytoplasm] + H2O [cytoplasm] → ADP [cytoplasm] + L-alanylglycine [cytoplasm] + H+ [cytoplasm] + phosphate [cytoplasm]

21. L-alanyl-L-histidine diffusion extracellular to periplasm (ALAHIStex)
   L-alanyl-L-histidine [extracellular] ⇌ L-alanyl-L-histidine [periplasm]

22. L-alanyl-L-histidine transport via ABC system, periplasmatic (ALAHISabcpp)
   L-alanyl-L-histidine [periplasm] + ATP [cytoplasm] + H2O [cytoplasm] → ADP [cytoplasm] + L-alanyl-L-histidine [cytoplasm] + H+ [cytoplasm] + phosphate [cytoplasm]

23. L-alanyl-L-leucine diffusion extracellular to periplasm (ALALEUtex)
   L-alanyl-L-leucine [extracellular] ⇌ L-alanyl-L-leucine [periplasm]

24. L-alanyl-L-leucine transport via ABC system, periplasmatic (ALALEUabcpp)
   L-alanyl-L-leucine [periplasm] + ATP [cytoplasm] + H2O [cytoplasm] → ADP [cytoplasm] + L-alanyl-L-leucine [cytoplasm] + H+ [cytoplasm] + phosphate [cytoplasm]

25. L-alanyl-L-threonine diffusion extracellular to periplasm (ALATHRtex)
   L-alanyl-L-threonine [extracellular] ⇌ L-alanyl-L-threonine [periplasm]

26. L-alanyl-L-threonine transport via ABC system, periplasmatic (ALATHRabcpp)
   L-alanyl-L-threonine [periplasm] + ATP [cytoplasm] + H2O [cytoplasm] → ADP [cytoplasm] + L-alanyl-L-threonine [cytoplasm] + H+ [cytoplasm] + phosphate [cytoplasm]

27. Arabinotriose diffusion extracellular to periplasm (ARABTTRtex)
   Arabinotriose [extracellular] ⇌ Arabinotriose [periplasm]

28. L-arabinose diffusion extracellular to periplasm (ARAB_Ltex)
   L-arabinose [extracellular] ⇌ L-arabinose [periplasm]

29. Arsenobetaine diffusion extracellular to periplasm (ARSENBtex)
   Arsenobetaine [extracellular] ⇌ Arsenobetaine [periplasm]

30. arsenobetaine transport in via ABC system, periplasmatic (ARSENBabcpp)
   Arsenobetaine [periplasm] + ATP [cytoplasm] + H2O [cytoplasm] → ADP [cytoplasm] + Arsenobetaine [cytoplasm] + H+ [cytoplasm] + phosphate [cytoplasm]

31. calcium(2+) diffusion extracellular to periplasm (CA2tex), EC 3.6.3.8
   calcium(2+) [extracellular] ⇌ calcium(2+) [periplasm]

32. Calcium transport via proton antiport, irreversible, periplasmatic (CAt4ipp)
   calcium(2+) [periplasm] + H+ [cytoplasm] → calcium(2+) [cytoplasm] + H+ [periplasm]

33. Cob(I)alamin diffusion extracellular to periplasm (CBL1tex)
   Cob(I)alamin [extracellular] ⇌ Cob(I)alamin [periplasm]

34. Cob(1)alamin transport via ABC system, periplasmatic (CBL1abcpp), EC 3.6.3.33
   ATP [cytoplasm] + Cob(I)alamin [periplasm] + H2O [cytoplasm] → ADP [cytoplasm] + Cob(I)alamin [cytoplasm] + H+ [cytoplasm] + phosphate [cytoplasm]

35. Cob(II)alamin diffusion extracellular to periplasm (CBL2tex)
   Cob(II)alamin [extracellular] ⇌ Cob(II)alamin [periplasm]

36. Cob(II)alamin transport via ABC system, periplasmatic (CBL2abcpp)
   ATP [cytoplasm] + Cob(II)alamin [periplasm] + H2O [cytoplasm] → ADP [cytoplasm] + Cob(II)alamin [cytoplasm] + H+ [cytoplasm] + phosphate [cytoplasm]

37. cadmium transport out via ABC system, periplasmatic (CD2abc1pp)
   ATP [cytoplasm] + Cadmium [cytoplasm] + H2O [cytoplasm] → ADP [cytoplasm] + Cadmium [periplasm] + H+ [cytoplasm] + phosphate [cytoplasm]

38. cadmium transport out via antiport, reversible, periplasmatic (CD2t6rpp)
   Cadmium [cytoplasm] + H+ [periplasm] + potassium [periplasm] ⇌ Cadmium [periplasm] + H+ [cytoplasm] + potassium [cytoplasm]

39. Cadmium diffusion extracellular to periplasm (CD2tex)
   Cadmium [extracellular] ⇌ Cadmium [periplasm]

40. potassium transport via uniport reversible (facilitated diffusion), periplasmatic (Kt1rpp)
   potassium [periplasm] ⇌ potassium [cytoplasm]

41. potassium proton antiporter irreversible, periplasmatic (Kt3pp)
   H+ [periplasm] + potassium [cytoplasm] → H+ [cytoplasm] + potassium [periplasm]

42. potassium diffusion extracellular to periplasm (Ktex)
   potassium [extracellular] ⇌ potassium [periplasm]

43. ZN2t4, periplasmatic (ZN2t4pp)
   H+ [periplasm] + potassium [periplasm] + Zinc [cytoplasm] ⇌ H+ [cytoplasm] + potassium [cytoplasm] + Zinc [periplasm]

44. Zinc diffusion extracellular to periplasm (ZN2tex)
   Zinc [extracellular] ⇌ Zinc [periplasm]

45. zinc transport via ABC system, periplasmatic (ZNabcpp), EC 3.6.3.5
   ATP [cytoplasm] + H2O [cytoplasm] + Zinc [periplasm] → ADP [cytoplasm] + H+ [cytoplasm] + phosphate [cytoplasm] + Zinc [cytoplasm]

46. cellobiose diffusion extracellular to periplasm (CELLBtex)
   cellobiose [extracellular] ⇌ cellobiose [periplasm]

47. Cellobiose transport via ATP transporter, periplasmatic (CELLBabcpp)
   ATP [cytoplasm] + cellobiose [periplasm] + H2O [cytoplasm] → ADP [cytoplasm] + cellobiose [cytoplasm] + H+ [cytoplasm] + phosphate [cytoplasm]

48. L-cysteinylglycine diffusion extracellular to periplasm (CGLYtex)
   L-cysteinylglycine [extracellular] ⇌ L-cysteinylglycine [periplasm]

49. L-cysteinylglycine transport via ABC system, periplasmatic (CGLYabcpp)
   ATP [cytoplasm] + L-cysteinylglycine [periplasm] + H2O [cytoplasm] → ADP [cytoplasm] + L-cysteinylglycine [cytoplasm] + H+ [cytoplasm] + phosphate [cytoplasm]

50. Chloride diffusion extracellular to periplasm (CLtex)
   Chloride [extracellular] ⇌ Chloride [periplasm]

51. Major Facilitator(MFS) TCDB:2.A.1.14.6, periplasmatic (r2137pp)
   Chloride [periplasm] ⇌ Chloride [cytoplasm]

52. carbon dioxide diffusion extracellular to periplasm (CO2tex)
   CO2 [extracellular] ⇌ CO2 [periplasm]

53. CO2 Transporter via Diffusion, periplasmatic (CO2tpp)
   CO2 [periplasm] ⇌ CO2 [cytoplasm]

54. Co2+ diffusion extracellular to periplasm (COBALT2tex)
   Co2+ [extracellular] ⇌ Co2+ [periplasm]

55. cobalt transport in/out via permease (no H+), periplasmatic (COBALTt5pp)
   Co2+ [cytoplasm] ⇌ Co2+ [periplasm]

56. chromate transport out via proton antiport, periplasmatic (CRO4t3pp)
   chromate [cytoplasm] + H+ [periplasm] ⇌ chromate [periplasm] + H+ [cytoplasm]

57. chromate diffusion extracellular to periplasm (CRO4tex)
   chromate [extracellular] ⇌ chromate [periplasm]

58. crotonobetaine diffusion extracellular to periplasm (CTBTtex)
   crotonobetaine [extracellular] ⇌ crotonobetaine [periplasm]

59. Crotono-betaine ABC transport, periplasmatic (CTBTabcpp)
   ATP [cytoplasm] + crotonobetaine [periplasm] + H2O [cytoplasm] → ADP [cytoplasm] + crotonobetaine [cytoplasm] + H+ [cytoplasm] + phosphate [cytoplasm]

60. Cu2+ diffusion extracellular to periplasm (CU2tex)
   Cu2+ [extracellular] ⇌ Cu2+ [periplasm]

61. Copper transport via ABC system, periplasmatic (Cuabcpp)
   ATP [cytoplasm] + Cu2+ [periplasm] + H2O [cytoplasm] → ADP [cytoplasm] + Cu2+ [cytoplasm] + H+ [cytoplasm] + phosphate [cytoplasm]

62. Copper export via ATPase, periplasmatic (Cut1pp)
   ATP [cytoplasm] + Cu2+ [cytoplasm] + H2O [cytoplasm] → ADP [cytoplasm] + Cu2+ [periplasm] + H+ [cytoplasm] + phosphate [cytoplasm]

63. Cytidine diffusion extracellular to periplasm (CYTDtex)
   Cytidine [extracellular] ⇌ Cytidine [periplasm]

64. Cytidine Transport in via Proton Symport, Reversible, periplasmatic (CYTDt2rpp)
   Cytidine [periplasm] + H+ [periplasm] ⇌ Cytidine [cytoplasm] + H+ [cytoplasm]

65. 2-deoxyadenosine diffusion extracellular to periplasm (DAD_2tex)
   2-deoxyadenosine [extracellular] ⇌ 2-deoxyadenosine [periplasm]

66. deoxyadenosine transport in via proton symport reversible, periplasmatic (DADNt2rpp)
   2-deoxyadenosine [periplasm] + H+ [periplasm] ⇌ 2-deoxyadenosine [cytoplasm] + H+ [cytoplasm]

67. Deoxycytidine diffusion extracellular to periplasm (DCYTtex)
   Deoxycytidine [extracellular] ⇌ Deoxycytidine [periplasm]

68. deoxycytidine transport in via proton symport reversible, periplasmatic (DCYTt2rpp)
   Deoxycytidine [periplasm] + H+ [periplasm] ⇌ Deoxycytidine [cytoplasm] + H+ [cytoplasm]

69. Deoxyguanosine diffusion extracellular to periplasm (DGSNtex)
   Deoxyguanosine [extracellular] ⇌ Deoxyguanosine [periplasm]

70. deoxyguanosine transport in via proton symport, periplasmatic (DGSNt2pp)
   Deoxyguanosine [periplasm] + H+ [periplasm] → Deoxyguanosine [cytoplasm] + H+ [cytoplasm]

71. Deoxyinosine diffusion extracellular to periplasm (DINtex)
   Deoxyinosine [extracellular] ⇌ Deoxyinosine [periplasm]

72. deoxyinosine transport in via proton symport, periplasmatic (DINSt2pp)
   Deoxyinosine [periplasm] + H+ [periplasm] → Deoxyinosine [cytoplasm] + H+ [cytoplasm]

73. Deoxyuridine diffusion extracellular to periplasm (DURItex)
   Deoxyuridine [extracellular] ⇌ Deoxyuridine [periplasm]

74. deoxyuridine transport in via proton symport, periplasmatic (DURIt2pp)
   Deoxyuridine [periplasm] + H+ [periplasm] → Deoxyuridine [cytoplasm] + H+ [cytoplasm]

75. Fe2+ diffusion extracellular to periplasm (FE2tex)
   Fe2+ [extracellular] ⇌ Fe2+ [periplasm]

76. iron (II) transport via ABC system, periplasmatic (FE2abcpp)
   ATP [cytoplasm] + Fe2+ [periplasm] + H2O [cytoplasm] → ADP [cytoplasm] + Fe2+ [cytoplasm] + H+ [cytoplasm] + phosphate [cytoplasm]

77. Fe3+ diffusion extracellular to periplasm (FE3tex)
   Fe3+ [extracellular] ⇌ Fe3+ [periplasm]

78. iron (III) transport via ABC system, periplasmatic (FE3abcpp), EC 3.6.3.30
   ATP [cytoplasm] + Fe3+ [periplasm] + H2O [cytoplasm] → ADP [cytoplasm] + Fe3+ [cytoplasm] + H+ [cytoplasm] + phosphate [cytoplasm]

79. Formate diffusion extracellular to periplasm (FORtex)
   Formate [extracellular] ⇌ Formate [periplasm]

80. formate transport via diffusion, periplasmatic (FORtpp)
   Formate [periplasm] ⇌ Formate [cytoplasm]

81. Fumarate diffusion extracellular to periplasm (FUMtex)
   Fumarate [extracellular] ⇌ Fumarate [periplasm]

82. fumarate irreversible transport via symport, periplasmatic (FUMt2pp)
   Fumarate [periplasm] + H+ [periplasm] → Fumarate [cytoplasm] + H+ [cytoplasm]

83. galacturonate transport in via proton symport, periplasmatic (GALURt2rpp)
   D-Galacturonate [cytoplasm] + H+ [cytoplasm] ⇌ D-Galacturonate [periplasm] + H+ [periplasm]

84. D-Galacturonate diffusion extracellular to periplasm (GALURtex)
   D-Galacturonate [extracellular] ⇌ D-Galacturonate [periplasm]

85. gamma-butyrobetaine diffusion extracellular to periplasm (GBBTNtex)
   gamma-butyrobetaine [extracellular] ⇌ gamma-butyrobetaine [periplasm]

86. gbbtn[c] ABC transport, periplasmatic (GBBTNabcpp)
   ATP [cytoplasm] + gamma-butyrobetaine [periplasm] + H2O [cytoplasm] → ADP [cytoplasm] + gamma-butyrobetaine [cytoplasm] + H+ [cytoplasm] + phosphate [cytoplasm]

87. glycolaldehyde diffusion extracellular to periplasm (GCALDtex)
   glycolaldehyde [extracellular] ⇌ glycolaldehyde [periplasm]

88. Glycoaldehydye reversible transport, periplasmatic (GCALDtpp)
   glycolaldehyde [periplasm] ⇌ glycolaldehyde [cytoplasm]

89. D-glucuronate diffusion extracellular to periplasm (GLCURtex)
   D-glucuronate [extracellular] ⇌ D-glucuronate [periplasm]

90. glucuronate transport in via proton symport, periplasmatic (GLCURt2rpp)
   D-glucuronate [periplasm] + H+ [periplasm] ⇌ D-glucuronate [cytoplasm] + H+ [cytoplasm]

91. D-glucose diffusion extracellular to periplasm (GLC_Dtex)
   D-glucose [extracellular] ⇌ D-glucose [periplasm]

92. D-glucose transport via ABC system, periplasmatic (GLCabcpp), EC 3.6.3.17
   ATP [cytoplasm] + D-glucose [periplasm] + H2O [cytoplasm] → ADP [cytoplasm] + D-glucose [cytoplasm] + H+ [cytoplasm] + phosphate [cytoplasm]

93. Glycyl-L-asparagine diffusion extracellular to periplasm (GLYASNtex)
   Glycyl-L-asparagine [extracellular] ⇌ Glycyl-L-asparagine [periplasm]

94. Glycyl-L-asparagine transport via ABC system, periplasmatic (GLYASNabcpp)
   ATP [cytoplasm] + Glycyl-L-asparagine [periplasm] + H2O [cytoplasm] → ADP [cytoplasm] + Glycyl-L-asparagine [cytoplasm] + H+ [cytoplasm] + phosphate [cytoplasm]

95. Glycyl-L-aspartate diffusion extracellular to periplasm (GLYASPtex)
   Glycyl-L-aspartate [extracellular] ⇌ Glycyl-L-aspartate [periplasm]

96. Glycyl-L-aspartate transport via ABC system, periplasmatic (GLYASPabcpp)
   ATP [cytoplasm] + Glycyl-L-aspartate [periplasm] + H2O [cytoplasm] → ADP [cytoplasm] + Glycyl-L-aspartate [cytoplasm] + H+ [cytoplasm] + phosphate [cytoplasm]

97. glycine betaine diffusion extracellular to periplasm (GLYBtex)
   glycine betaine [extracellular] ⇌ glycine betaine [periplasm]

98. Glycine betaine transport via ABC system, periplasmatic (GLYBabcpp)
   ATP [cytoplasm] + glycine betaine [periplasm] + H2O [cytoplasm] → ADP [cytoplasm] + glycine betaine [cytoplasm] + H+ [cytoplasm] + phosphate [cytoplasm]

99. Gly-Cys diffusion extracellular to periplasm (GLYCYStex)
   Gly-Cys [extracellular] ⇌ Gly-Cys [periplasm]

100. Gly-Cys ABC transporter, periplasmatic (GLYCYSabcpp)
   ATP [cytoplasm] + Gly-Cys [periplasm] + H2O [cytoplasm] → ADP [cytoplasm] + Gly-Cys [cytoplasm] + H+ [cytoplasm] + phosphate [cytoplasm]

101. Glycyl-L-glutamine diffusion extracellular to periplasm (GLYGLNtex)
   Glycyl-L-glutamine [extracellular] ⇌ Glycyl-L-glutamine [periplasm]

102. Glycyl-L-glutamine transport via ABC system, periplasmatic (GLYGLNabcpp)
   ATP [cytoplasm] + Glycyl-L-glutamine [periplasm] + H2O [cytoplasm] → ADP [cytoplasm] + Glycyl-L-glutamine [cytoplasm] + H+ [cytoplasm] + phosphate [cytoplasm]

103. Glycyl-L-glutamate diffusion extracellular to periplasm (GLYGLUtex)
   Glycyl-L-glutamate [extracellular] ⇌ Glycyl-L-glutamate [periplasm]

104. Glycyl-L-glutamate transport via ABC system, periplasmatic (GLYGLUabcpp)
   ATP [cytoplasm] + Glycyl-L-glutamate [periplasm] + H2O [cytoplasm] → ADP [cytoplasm] + Glycyl-L-glutamate [cytoplasm] + H+ [cytoplasm] + phosphate [cytoplasm]

105. Glycylleucine diffusion extracellular to periplasm (GLYLEUtex)
   Glycylleucine [extracellular] ⇌ Glycylleucine [periplasm]

106. Transport of Glycylleucine by the Apical Pept1 Amino Acid Transporters, periplasmatic (GLYLEUPEPT1tcpp)
   Glycylleucine [periplasm] + H+ [periplasm] → Glycylleucine [cytoplasm] + H+ [cytoplasm]

107. Glycyl-L-methionine diffusion extracellular to periplasm (GLYMETtex)
   Glycyl-L-methionine [extracellular] ⇌ Glycyl-L-methionine [periplasm]

108. Glycyl-L-methionine transport via ABC system, periplasmatic (GLYMETabcpp)
   ATP [cytoplasm] + Glycyl-L-methionine [periplasm] + H2O [cytoplasm] → ADP [cytoplasm] + Glycyl-L-methionine [cytoplasm] + H+ [cytoplasm] + phosphate [cytoplasm]

109. Glycylphenylalanine diffusion extracellular to periplasm (GLYPHEtex)
   Glycylphenylalanine [extracellular] ⇌ Glycylphenylalanine [periplasm]

110. Glycyl-L-phenylalanine transport via ABC system, periplasmatic (GLYPHEabcpp)
   ATP [cytoplasm] + Glycylphenylalanine [periplasm] + H2O [cytoplasm] → ADP [cytoplasm] + Glycylphenylalanine [cytoplasm] + H+ [cytoplasm] + phosphate [cytoplasm]

111. Glycylproline diffusion extracellular to periplasm (GLYPROtex)
   Glycylproline [extracellular] ⇌ Glycylproline [periplasm]

112. Glycyl-L-proline transport via ABC system, periplasmatic (GLYPROabcpp)
   ATP [cytoplasm] + Glycylproline [periplasm] + H2O [cytoplasm] → ADP [cytoplasm] + Glycylproline [cytoplasm] + H+ [cytoplasm] + phosphate [cytoplasm]

113. Glycyl-L-tyrosine diffusion extracellular to periplasm (GLYTYRtex)
   Glycyl-L-tyrosine [extracellular] ⇌ Glycyl-L-tyrosine [periplasm]

114. Glycyl-L-tyrosine transport via ABC system, periplasmatic (GLYTYRabcpp)
   ATP [cytoplasm] + Glycyl-L-tyrosine [periplasm] + H2O [cytoplasm] → ADP [cytoplasm] + Glycyl-L-tyrosine [cytoplasm] + H+ [cytoplasm] + phosphate [cytoplasm]

115. Water diffusion extracellular to periplasm (H2Otex)
   H2O [extracellular] ⇌ H2O [periplasm]

116. H2O Transport via Diffusion, periplasmatic (H2Otpp)
   H2O [periplasm] ⇌ H2O [cytoplasm]

117. Mercury (Hg+2) ABC transporter, periplasmatic (HG2abcpp)
   ATP [cytoplasm] + H2O [cytoplasm] + Hg2+ [cytoplasm] → ADP [cytoplasm] + H+ [cytoplasm] + Hg2+ [periplasm] + phosphate [cytoplasm]

118. Hg2+ diffusion extracellular to periplasm (HG2tex)
   Hg2+ [extracellular] ⇌ Hg2+ [periplasm]

119. Hypoxanthine diffusion extracellular to periplasm (HXANtex)
   Hypoxanthine [extracellular] ⇌ Hypoxanthine [periplasm]

120. Hypoxanthine transport irreversible, periplasmatic (HYXNtipp)
   Hypoxanthine [periplasm] → Hypoxanthine [cytoplasm]

121. proton diffusion extracellular to periplasm (Htex)
   H+ [extracellular] ⇌ H+ [periplasm]

122. Inosine diffusion extracellular to periplasm (INStex)
   Inosine [extracellular] ⇌ Inosine [periplasm]

123. Inosine Transport in via Proton Symport, Reversible, periplasmatic (INSt2pp)
   H+ [periplasm] + Inosine [periplasm] ⇌ H+ [cytoplasm] + Inosine [cytoplasm]

124. Isocaproate diffusion extracellular to periplasm (ISOCAPRtex)
   Isocaproate [extracellular] ⇌ Isocaproate [periplasm]

125. Isocaproate transport via proton symport, periplasmatic (ISOCAPRt2rpp)
   H+ [periplasm] + Isocaproate [periplasm] ⇌ H+ [cytoplasm] + Isocaproate [cytoplasm]

126. Isovalerate, 3-Methylbutanoate diffusion extracellular to periplasm (ISOVALtex)
   Isovalerate, 3-Methylbutanoate [extracellular] ⇌ Isovalerate, 3-Methylbutanoate [periplasm]

127. Isovalerate transport via proton symport, periplasmatic (ISOVALt2rpp)
   H+ [periplasm] + Isovalerate, 3-Methylbutanoate [periplasm] ⇌ H+ [cytoplasm] + Isovalerate, 3-Methylbutanoate [cytoplasm]

128. D-lactate diffusion extracellular to periplasm (LAC_Dtex)
   D-lactate [extracellular] ⇌ D-lactate [periplasm]

129. D-Lactate Transport via Proton Symport, periplasmatic (D_LACt2pp)
   H+ [periplasm] + D-lactate [periplasm] ⇌ H+ [cytoplasm] + D-lactate [cytoplasm]

130. L-leucine diffusion extracellular to periplasm (LEU_Ltex)
   L-leucine [extracellular] ⇌ L-leucine [periplasm]

131. L-leucine reversible transport via proton symport, periplasmatic (LEUt2rpp)
   H+ [periplasm] + L-leucine [periplasm] ⇌ H+ [cytoplasm] + L-leucine [cytoplasm]

132. L-lysine diffusion extracellular to periplasm (LYS_Ltex)
   L-lysine [extracellular] ⇌ L-lysine [periplasm]

133. L-lysine transport out via proton antiport reversible, periplasmatic (LYSt3rpp)
   H+ [periplasm] + L-lysine [cytoplasm] ⇌ H+ [cytoplasm] + L-lysine [periplasm]

134. mannotriose (beta-1,4) diffusion extracellular to periplasm (MANTRtex)
   mannotriose (beta-1,4) [extracellular] ⇌ mannotriose (beta-1,4) [periplasm]

135. mannotriose transport via ABC transporter, periplasmatic (MANTRabcpp)
   ATP [cytoplasm] + H2O [cytoplasm] + mannotriose (beta-1,4) [periplasm] → ADP [cytoplasm] + H+ [cytoplasm] + mannotriose (beta-1,4) [cytoplasm] + phosphate [cytoplasm]

136. D-Mannose diffusion extracellular to periplasm (MANtex)
   D-Mannose [extracellular] ⇌ D-Mannose [periplasm]

137. mannose transport via ABC transporter, periplasmatic (MANabcpp)
   ATP [cytoplasm] + H2O [cytoplasm] + D-Mannose [periplasm] → ADP [cytoplasm] + H+ [cytoplasm] + D-Mannose [cytoplasm] + phosphate [cytoplasm]

138. L-methionyl-L-alanine diffusion extracellular to periplasm (METALAtex)
   L-methionyl-L-alanine [extracellular] ⇌ L-methionyl-L-alanine [periplasm]

139. L-methionyl-L-alanine transport via ABC system, periplasmatic (METALAabcpp)
   ATP [cytoplasm] + H2O [cytoplasm] + L-methionyl-L-alanine [periplasm] → ADP [cytoplasm] + H+ [cytoplasm] + L-methionyl-L-alanine [cytoplasm] + phosphate [cytoplasm]

140. magnesium diffusion extracellular to periplasm (MG2tex)
   magnesium [extracellular] ⇌ magnesium [periplasm]

141. magnesium transport via ABC system, periplasmatic (MG2abcpp)
   ATP [cytoplasm] + H2O [cytoplasm] + magnesium [periplasm] → ADP [cytoplasm] + H+ [cytoplasm] + magnesium [cytoplasm] + phosphate [cytoplasm]

142. magnesium transport in/out via permease (no H+), periplasmatic (MGt5pp)
   magnesium [cytoplasm] ⇌ magnesium [periplasm]

143. Mn2+ diffusion extracellular to periplasm (MN2tex)
   Mn2+ [extracellular] ⇌ Mn2+ [periplasm]

144. manganese transport in via proton symport, periplasmatic (MNt2pp)
   H+ [periplasm] + Mn2+ [periplasm] → H+ [cytoplasm] + Mn2+ [cytoplasm]

145. Sodium diffusion extracellular to periplasm (NA1tex)
   Sodium [extracellular] ⇌ Sodium [periplasm]

146. Sodium Proton Antiporter (H:Na Is 1:1), periplasmatic (NAt3_1pp)
   H+ [periplasm] + Sodium [cytoplasm] ⇌ H+ [cytoplasm] + Sodium [periplasm]

147. Transport of Ammonium ion, periplasmatic (NH4tbpp)
   Ammonium [periplasm] ⇌ Ammonium [cytoplasm]

148. Ammonium diffusion extracellular to periplasm (NH4tex)
   Ammonium [extracellular] ⇌ Ammonium [periplasm]

149. Nitrate diffusion extracellular to periplasm (NO3tex)
   Nitrate [extracellular] ⇌ Nitrate [periplasm]

150. nitrate transport via ABC system, periplasmatic (NO3abcpp), EC 3.6.3.26
   ATP [cytoplasm] + H2O [cytoplasm] + Nitrate [periplasm] → ADP [cytoplasm] + H+ [cytoplasm] + Nitrate [cytoplasm] + phosphate [cytoplasm]

151. O2 transport in via diffusion, periplasmatic (O2t5ipp)
   O2 [periplasm] → O2 [cytoplasm]

152. O2 diffusion extracellular to periplasm (O2tex)
   O2 [extracellular] ⇌ O2 [periplasm]

153. Ornithine diffusion extracellular to periplasm (ORNtex)
   Ornithine [extracellular] ⇌ Ornithine [periplasm]

154. orntithine reversible transport in via proton symport, periplasmatic (ORNt2rpp)
   H+ [periplasm] + Ornithine [periplasm] ⇌ H+ [cytoplasm] + Ornithine [cytoplasm]

155. Lead diffusion extracellular to periplasm (PBtex)
   Lead [extracellular] ⇌ Lead [periplasm]

156. Lead (Pb+2) ABC transporter, periplasmatic (PBtpp)
   ATP [cytoplasm] + H2O [cytoplasm] + Lead [cytoplasm] → ADP [cytoplasm] + H+ [cytoplasm] + Lead [periplasm] + phosphate [cytoplasm]

157. Protoheme diffusion extracellular to periplasm (PHEMEtex)
   Protoheme [extracellular] ⇌ Protoheme [periplasm]

158. Heme transport via ABC system, periplasmatic (HEMEtipp)
   ATP [cytoplasm] + H2O [cytoplasm] + Protoheme [periplasm] → ADP [cytoplasm] + H+ [cytoplasm] + Protoheme [cytoplasm] + phosphate [cytoplasm]

159. L-phenylalanine diffusion extracellular to periplasm (PHE_Ltex)
   L-phenylalanine [extracellular] ⇌ L-phenylalanine [periplasm]

160. L-phenylalanine reversible transport via proton symport, periplasmatic (PHEt2rpp)
   H+ [periplasm] + L-phenylalanine [periplasm] ⇌ H+ [cytoplasm] + L-phenylalanine [cytoplasm]

161. phosphate transport via ABC system, periplasmatic (PIabcpp)
   ATP [cytoplasm] + H2O [cytoplasm] + phosphate [periplasm] → ADP [cytoplasm] + H+ [cytoplasm] + 2 phosphate [cytoplasm]

162. PIt6b irreversible, periplasmatic (PIt6bipp)
   H+ [periplasm] + phosphate [periplasm] → H+ [cytoplasm] + phosphate [cytoplasm]

163. PIt7ir, periplasmatic (PIt7irpp)
   3 Sodium [periplasm] + phosphate [periplasm] → 3 Sodium [cytoplasm] + phosphate [cytoplasm]

164. hydrogenphosphate diffusion extracellular to periplasm (PItex)
   phosphate [extracellular] ⇌ phosphate [periplasm]

165. Propionate transport via proton symport reversible, periplasmatic (PPAt2rpp)
   H+ [cytoplasm] + Propionate [cytoplasm] ⇌ H+ [periplasm] + Propionate [periplasm]

166. propionate diffusion extracellular to periplasm (PPAtex)
   Propionate [extracellular] ⇌ Propionate [periplasm]

167. Diphosphate export via proton symport, periplasmatic (PPIt2epp)
   H+ [cytoplasm] + Diphosphate [cytoplasm] → H+ [periplasm] + Diphosphate [periplasm]

168. Diphosphate diffusion extracellular to periplasm (PPItex)
   Diphosphate [extracellular] ⇌ Diphosphate [periplasm]

169. L-proline diffusion extracellular to periplasm (PRO_Ltex)
   L-proline [extracellular] ⇌ L-proline [periplasm]

170. proline transporter, periplasmatic (PROt4rpp)
   Sodium [periplasm] + L-proline [periplasm] ⇌ Sodium [cytoplasm] + L-proline [cytoplasm]

171. Putrescine diffusion extracellular to periplasm (PTRCtex)
   Putrescine [extracellular] ⇌ Putrescine [periplasm]

172. Putrescine-ABC transport, periplasmatic (PTRCabcpp), EC 3.6.3.31
   ATP [cytoplasm] + H2O [cytoplasm] + Putrescine [periplasm] → ADP [cytoplasm] + H+ [cytoplasm] + phosphate [cytoplasm] + Putrescine [cytoplasm]

173. Raffinose diffusion extracellular to periplasm (RAFFINtex)
   Raffinose [extracellular] ⇌ Raffinose [periplasm]

174. raffinose transport via ABC system (import), periplasmatic (RAFFabcpp)
   ATP [cytoplasm] + H2O [cytoplasm] + Raffinose [periplasm] → ADP [cytoplasm] + H+ [cytoplasm] + phosphate [cytoplasm] + Raffinose [cytoplasm]

175. L-Rhamnose diffusion extracellular to periplasm (RMNtex)
   L-Rhamnose [extracellular] ⇌ L-Rhamnose [periplasm]

176. L-rhamnose transport via proton symport, periplasmatic (RMNt2pp)
   H+ [periplasm] + L-Rhamnose [periplasm] ⇌ H+ [cytoplasm] + L-Rhamnose [cytoplasm]

177. L-serine diffusion extracellular to periplasm (SER_Ltex)
   L-serine [extracellular] ⇌ L-serine [periplasm]

178. L-serine reversible transport via proton symport, periplasmatic (SERt2rpp)
   H+ [periplasm] + L-serine [periplasm] ⇌ H+ [cytoplasm] + L-serine [cytoplasm]

179. Siroheme diffusion extracellular to periplasm (SHEMEtex)
   Siroheme [extracellular] ⇌ Siroheme [periplasm]

180. Siroheme transport via ABC system, periplasmatic (SHEMEabcpp)
   ATP [cytoplasm] + H2O [cytoplasm] + Siroheme [periplasm] → ADP [cytoplasm] + H+ [cytoplasm] + phosphate [cytoplasm] + Siroheme [cytoplasm]

181. sulfate diffusion extracellular to periplasm (SO4tex)
   sulfate [extracellular] ⇌ sulfate [periplasm]

182. sulfate transport in via proton symport, periplasmatic (SO4t2pp)
   H+ [periplasm] + sulfate [periplasm] ⇌ H+ [cytoplasm] + sulfate [cytoplasm]

183. Spermidine diffusion extracellular to periplasm (SPMDtex)
   Spermidine [extracellular] ⇌ Spermidine [periplasm]

184. spermidine transport via ABC system, periplasmatic (SPMDabcpp), EC 3.6.3.31
   ATP [cytoplasm] + H2O [cytoplasm] + Spermidine [periplasm] → ADP [cytoplasm] + H+ [cytoplasm] + phosphate [cytoplasm] + Spermidine [cytoplasm]

185. Stachyose diffusion extracellular to periplasm (STYStex)
   Stachyose [extracellular] ⇌ Stachyose [periplasm]

186. stachyose transport via ABC system (import), periplasmatic (STYSabcpp)
   ATP [cytoplasm] + H2O [cytoplasm] + Stachyose [periplasm] → ADP [cytoplasm] + H+ [cytoplasm] + phosphate [cytoplasm] + Stachyose [cytoplasm]

187. Succinate diffusion extracellular to periplasm (SUCCtex)
   Succinate [extracellular] ⇌ Succinate [periplasm]

188. succinate transport via proton symport, periplasmatic (SUCCt2rpp)
   H+ [periplasm] + Succinate [periplasm] ⇌ H+ [cytoplasm] + Succinate [cytoplasm]

189. Sucrose diffusion extracellular to periplasm (SUCRtex)
   Sucrose [extracellular] ⇌ Sucrose [periplasm]

190. sucrose transport in via proton symport, periplasmatic (SUCRt2pp)
   H+ [periplasm] + Sucrose [periplasm] → H+ [cytoplasm] + Sucrose [cytoplasm]

191. Taurine diffusion extracellular to periplasm (TAURtex)
   Taurine [extracellular] ⇌ Taurine [periplasm]

192. taurine transport via ABC system, periplasmatic (TAURabcpp), EC 3.6.3.36
   ATP [cytoplasm] + H2O [cytoplasm] + Taurine [periplasm] → ADP [cytoplasm] + H+ [cytoplasm] + phosphate [cytoplasm] + Taurine [cytoplasm]

193. Thiamin diffusion extracellular to periplasm (THMtex)
   Thiamin [extracellular] ⇌ Thiamin [periplasm]

194. Thiamine Transport in via Proton Antiport, periplasmatic (THMt3pp)
   H+ [cytoplasm] + Thiamin [periplasm] ⇌ H+ [periplasm] + Thiamin [cytoplasm]

195. L-threonine diffusion extracellular to periplasm (THR_Ltex)
   L-threonine [extracellular] ⇌ L-threonine [periplasm]

196. L-threonine reversible transport via proton symport, periplasmatic (THRt2rpp)
   H+ [periplasm] + L-threonine [periplasm] ⇌ H+ [cytoplasm] + L-threonine [cytoplasm]

197. Thymidine diffusion extracellular to periplasm (THYMDtex)
   Thymidine [extracellular] ⇌ Thymidine [periplasm]

198. Thymidine Transport in via Proton Symport Reversible, periplasmatic (THMDt2rpp)
   H+ [periplasm] + Thymidine [periplasm] ⇌ H+ [cytoplasm] + Thymidine [cytoplasm]

199. tetradecanoate (n-C14:0) diffusion extracellular to periplasm (TTDCAtex)
   tetradecanoate (n-C14:0) [extracellular] ⇌ tetradecanoate (n-C14:0) [periplasm]

200. Tetradecanoate transport via proton symport, periplasmatic (TTDCAt2pp)
   H+ [periplasm] + tetradecanoate (n-C14:0) [periplasm] → H+ [cytoplasm] + tetradecanoate (n-C14:0) [cytoplasm]

201. L-tyrosine diffusion extracellular to periplasm (TYR_Ltex)
   L-tyrosine [extracellular] ⇌ L-tyrosine [periplasm]

202. L-tyrosine reversible transport via proton symport, periplasmatic (TYRt2rpp)
   H+ [periplasm] + L-tyrosine [periplasm] ⇌ H+ [cytoplasm] + L-tyrosine [cytoplasm]

203. uracil diffusion extracellular to periplasm (URAtex)
   uracil [extracellular] ⇌ uracil [periplasm]

204. uracil transport in via proton symport, periplasmatic (URAt2pp)
   H+ [periplasm] + uracil [periplasm] → H+ [cytoplasm] + uracil [cytoplasm]

205. Uridine diffusion extracellular to periplasm (URItex)
   Uridine [extracellular] ⇌ Uridine [periplasm]

206. Uridine Transport in via Proton Symport Reversible, periplasmatic (URIt2rpp)
   H+ [periplasm] + Uridine [periplasm] ⇌ H+ [cytoplasm] + Uridine [cytoplasm]

207. Xanthine diffusion extracellular to periplasm (XANtex)
   Xanthine [extracellular] ⇌ Xanthine [periplasm]

208. xanthine transport in via proton symport, periplasmatic (XANt2pp)
   H+ [periplasm] + Xanthine [periplasm] → H+ [cytoplasm] + Xanthine [cytoplasm]

209. aldehydo-D-xylose diffusion extracellular to periplasm (XYL_Dtex)
   aldehydo-D-xylose [extracellular] ⇌ aldehydo-D-xylose [periplasm]

210. D-xylose transport via ABC system, periplasmatic (XYLabcpp)
   ATP [cytoplasm] + H2O [cytoplasm] + aldehydo-D-xylose [periplasm] → ADP [cytoplasm] + H+ [cytoplasm] + phosphate [cytoplasm] + aldehydo-D-xylose [cytoplasm]

211. D-Xylose Reversible Transport, periplasmatic (XYLtpp)
   aldehydo-D-xylose [periplasm] ⇌ aldehydo-D-xylose [cytoplasm]